One subsystem of Path2Models BMID000000141342, a genome-scale metabolic model of Caulobacter crescentus (strain ATCC 19089 / CB15): 35 reactions and 51 genes.
The model assigns no subsystems; reactions are grouped by the KEGG pathway of their KEGG reaction, so a group may be only a fragment of its pathway. Arrows are two-way because the pipeline did not curate directions.

1. GDP-mannose 4,6-hydro-lyase (GDP-4-dehydro-6-deoxy-D-mannose-forming), EC 4.2.1.47
   H2O + GDP-4-dehydro-6-deoxy-alpha-D-mannose(2-) ⇌ GDP-alpha-D-mannose  (intracellular)
   Genes: CC_1010 or MetaCyc_CC1010_MONOMER

2. GTP:alpha-D-mannose-1-phosphate guanylyltransferase, EC 2.7.7.13
   H(+) + GTP + alpha-D-mannose 1-phosphate(2-) ⇌ diphosphate(3-) + GDP-alpha-D-mannose  (intracellular)
   Genes: CC_3618

3. GDP:D-mannose-1-phosphate guanylyltransferase, EC 2.7.7.22
   H(+) + GDP-alpha-D-mannose + phosphate ⇌ H(+) + GDP(2-) + alpha-D-mannose 1-phosphate(2-)  (intracellular)
   Genes: CC_3618 or MetaCyc_CC3618_MONOMER

4. D-mannose 6-phosphate 1,6-phosphomutase, EC 5.4.2.8
   alpha-D-mannose 1-phosphate(2-) ⇌ D-mannopyranose 6-phosphate(2-)  (intracellular)
   Genes: CC_2264 or MetaCyc_CC0117_MONOMER

5. Protein-N(pai)-phosphohistidine:sugar N(pai)-phosphotransferase, EC 2.7.1.69
   2 H(+) + D-mannopyranose 6-phosphate(2-) + Protein histidine ⇌ D-mannopyranose + Protein N(pi)-phospho-L-histidine  (intracellular)
   Genes: CC_0240

6. Protein-N(pai)-phosphohistidine:sugar N(pai)-phosphotransferase, EC 2.7.1.69
   2 H(+) + N-acetyl-D-glucosamine 6-phosphate + Protein histidine ⇌ N-acetyl-D-glucosamine + Protein N(pi)-phospho-L-histidine  (intracellular)
   Genes: CC_0449 or CC_0538

7. chitobiose N-acetylglucosaminohydrolase, EC 3.2.1.52
   N,N'-diacetylchitobiose + H2O ⇌ 2 N-acetyl-D-glucosamine  (intracellular)
   Genes: CC_0447 or CC_2006

8. ATP:D-mannose 6-phosphotransferase, EC 2.7.1.1, 2.7.1.7
   H(+) + D-mannopyranose 6-phosphate(2-) + ADP ⇌ D-mannopyranose + ATP  (intracellular)
   Genes: CC_0240

9. D-mannose-6-phosphate aldose-ketose-isomerase, EC 5.3.1.8
   beta-D-fructofuranose 6-phosphate(2-) ⇌ D-mannopyranose 6-phosphate(2-)  (intracellular)
   Genes: CC_3617 or MetaCyc_CC3617_MONOMER

10. UTP:alpha-D-glucose-1-phosphate uridylyltransferase, EC 2.7.7.9
   H(+) + diphosphate(3-) + UDP-D-glucose(2-) ⇌ H(+) + UTP (3-) + alpha-D-glucose 1-phosphate(2-)  (intracellular)
   Genes: CC_3637 or MetaCyc_CC3637_MONOMER

11. alpha-D-Glucose 1-phosphate 1,6-phosphomutase, EC 5.4.2.10, 5.4.2.2, 5.4.2.5, 5.4.2.6, 5.4.2.8
   alpha-D-glucose 6-phosphate(2-) ⇌ alpha-D-glucose 1-phosphate(2-)  (intracellular)
   Genes: CC_0085 or CC_2264 or MetaCyc_CC2264_MONOMER or MetaCyc_CC0117_MONOMER or MetaCyc_CC0085_MONOMER

12. UDP-glucose:alpha-D-galactose-1-phosphate uridylyltransferase, EC 2.7.7.12
   alpha-D-galactose 1-phosphate(2-) + UDP-D-glucose(2-) ⇌ alpha-D-glucose 1-phosphate(2-) + UDP-alpha-D-galactose  (intracellular)

13. UDP-glucose 4-epimerase, EC 5.1.3.2
   UDP-D-glucose(2-) ⇌ UDP-alpha-D-galactose  (intracellular)
   Genes: CC_0092 or CC_2383 or MetaCyc_CC0092_MONOMER or MetaCyc_CC2383_MONOMER

14. UTP:N-acetyl-alpha-D-glucosamine-1-phosphate uridylyltransferase, EC 2.7.7.23
   H(+) + diphosphate(3-) + UDP-N-acetyl-alpha-D-glucosamine(2-) ⇌ H(+) + UTP (3-) + N-acetyl-alpha-D-glucosamine 1-phosphate(2-)  (intracellular)
   Genes: CC_2304 or MetaCyc_CC2304_MONOMER

15. Acetyl-CoA:D-glucosamine-1-phosphate N-acetyltransferase, EC 2.3.1.157
   H(+) + CoA + N-acetyl-alpha-D-glucosamine 1-phosphate(2-) ⇌ acetyl-CoA(4-) + alpha-D-glucosamine 1-phosphate(1-)  (intracellular)
   Genes: CC_2304

16. acetyl-CoA:D-glucosamine-6-phosphate N-acetyltransferase, EC 2.3.1.4
   H(+) + CoA + N-acetyl-D-glucosamine 6-phosphate ⇌ acetyl-CoA(4-) + 2-ammonio-2-deoxy-D-glucopyranose 6-phosphate(1-)  (intracellular)
   Genes: CC_0443 or CC_0534

17. L-glutamine:D-fructose-6-phosphate isomerase (deaminating), EC 2.6.1.16
   L-glutamine zwitterion + beta-D-fructofuranose 6-phosphate(2-) ⇌ 2-ammonio-2-deoxy-D-glucopyranose 6-phosphate(1-) + L-glutamate  (intracellular)
   Genes: CC_0118 or CC_3480 or MetaCyc_CC0118_MONOMER

18. N-Acetyl-D-glucosamine-6-phosphate amidohydrolase, EC 3.5.1.25
   H2O + N-acetyl-D-glucosamine 6-phosphate ⇌ acetate + 2-ammonio-2-deoxy-D-glucopyranose 6-phosphate(1-)  (intracellular)
   Genes: CC_0443 or CC_0534 or MetaCyc_CC0443_MONOMER or MetaCyc_CC0534_MONOMER

19. D-Glucosamine 1-phosphate 1,6-phosphomutase, EC 5.4.2.10, 5.4.2.2
   alpha-D-glucosamine 1-phosphate(1-) ⇌ 2-ammonio-2-deoxy-D-glucopyranose 6-phosphate(1-)  (intracellular)
   Genes: CC_0117 or MetaCyc_CC0117_MONOMER

20. D-glucosamine-6-phosphate aminohydrolase (ketol isomerizing), EC 3.5.99.6
   H2O + 2-ammonio-2-deoxy-D-glucopyranose 6-phosphate(1-) ⇌ NH4(+) + beta-D-fructofuranose 6-phosphate(2-)  (intracellular)
   Genes: CC_3480 or CC_0118

21. alpha-D-Glucose 6-phosphate ketol-isomerase, EC 5.3.1.9
   beta-D-fructofuranose 6-phosphate(2-) ⇌ alpha-D-glucose 6-phosphate(2-)  (intracellular)
   Genes: CC_0222

22. ATP:alpha-D-glucose 6-phosphotransferase, EC 2.7.1.1, 2.7.1.2
   H(+) + alpha-D-glucose 6-phosphate(2-) + ADP ⇌ ATP + alpha-D-glucose  (intracellular)
   Genes: CC_2054 or CC_3167

23. Polyphosphate:D-glucose 6-phosphotransferase, EC 2.7.1.63
   an oligophosphate + alpha-D-glucose ⇌ an oligophosphate + alpha-D-glucose 6-phosphate(2-)  (intracellular)
   Genes: CC_2054 or CC_3167

24. ATP:D-fructose 6-phosphotransferase, EC 2.7.1.1, 2.7.1.4
   H(+) + ADP + beta-D-fructofuranose 6-phosphate(2-) ⇌ beta-D-fructofuranose + ATP  (intracellular)
   Genes: CC_1134 or MetaCyc_CC1134_MONOMER

25. UDP-glucuronate 4-epimerase, EC 5.1.3.6
   UDP-alpha-D-galacturonate ⇌ UDP-alpha-D-glucuronate(3-)  (intracellular)
   Genes: CC_2378

26. UDP-glucose:NAD+ 6-oxidoreductase, EC 1.1.1.22
   H2O + UDP-D-glucose(2-) + 2 NAD(+) ⇌ 3 H(+) + 2 NADH(2-) + UDP-alpha-D-glucuronate(3-)  (intracellular)
   Genes: CC_2379 or CC_2382 or MetaCyc_CC2379_MONOMER or MetaCyc_CC2382_MONOMER

27. UDP-N-acetylmuramate:NADP+ oxidoreductase, EC 1.1.1.158
   H(+) + NADH(2-) + UDP-N-acetyl-3-O-(1-carboxylatovinyl)-alpha-D-glucosamine ⇌ UDP-N-acetyl-alpha-D-muramate + NAD(+)  (intracellular)
   Genes: CC_2545

28. UDP-N-acetylmuramate:NADP+ oxidoreductase, EC 1.1.1.158
   H(+) + UDP-N-acetyl-3-O-(1-carboxylatovinyl)-alpha-D-glucosamine + NADPH ⇌ NADP(+) + UDP-N-acetyl-alpha-D-muramate  (intracellular)
   Genes: CC_2545 or MetaCyc_CC2545_MONOMER

29. GDP-L-fucose:NADP+ 4-oxidoreductase (3,5-epimerizing), EC 1.1.1.271
   H(+) + GDP-4-dehydro-6-deoxy-alpha-D-mannose(2-) + NADPH ⇌ GDP-beta-L-fucose(2-) + NADP(+)  (intracellular)

30. GDP-6-deoxy-D-mannose:NADP+ 4-oxidoreductase, EC 1.1.1.187, 1.1.1.281
   H(+) + GDP-4-dehydro-6-deoxy-alpha-D-mannose(2-) + NADPH ⇌ GDP-6-deoxy-alpha-D-mannose + NADP(+)  (intracellular)

31. Phosphoenolpyruvate:UDP-N-acetyl-D-glucosamine 1-carboxyvinyl-transferase, EC 2.5.1.7
   UDP-N-acetyl-alpha-D-glucosamine(2-) + phosphoenolpyruvate ⇌ UDP-N-acetyl-3-O-(1-carboxylatovinyl)-alpha-D-glucosamine + phosphate  (intracellular)
   Genes: CC_2350 or MetaCyc_CC2350_MONOMER

32. phosphoenolpyruvate:N-acetyl-D-mannosamine C-(1-carboxyvinyl)transferase (phosphate-hydrolysing, 2-carboxy-2-oxoethyl-forming), EC 2.5.1.56, 4.1.3.19
   H2O + N-acetyl-alpha-D-mannosamine + phosphoenolpyruvate ⇌ N-acetylneuraminate + phosphate  (intracellular)
   Genes: CC_2868

33. phosphoenolpyruvate:N-acetyl-D-mannosamine-6-phosphate C-(1-carboxyvinyl)transferase (phosphate-hydrolysing, 2-carboxy-2-oxoethyl-forming), EC 2.5.1.56, 2.5.1.57
   N-acetyl-D-mannosamine-6-phosphate + H2O + phosphoenolpyruvate ⇌ N-acetylneuraminate-9-phosphate + phosphate  (intracellular)
   Genes: CC_2868

34. D-xylose xylohydrolase, EC 3.2.1.37
   H2O + 1,4-beta-D-Xylan ⇌ D-xylose + 1,4-beta-D-Xylan  (intracellular)
   Genes: CC_0989 or CC_2357 or CC_2802

35. alpha-L-arabinan arabinofuranohydrolase, EC 3.2.1.55
   H2O + Arabinan ⇌ L-arabinopyranose + Arabinan  (intracellular)
   Genes: CC_1422 or CC_2802

Genes: CC_0222, CC_0085, CC_2264, MetaCyc_CC2264_MONOMER, MetaCyc_CC0117_MONOMER, MetaCyc_CC0085_MONOMER, CC_2054, CC_3167, CC_3637, MetaCyc_CC3637_MONOMER, CC_2379, CC_2382, MetaCyc_CC2379_MONOMER, MetaCyc_CC2382_MONOMER, CC_0240, CC_1134, MetaCyc_CC1134_MONOMER, CC_3617, MetaCyc_CC3617_MONOMER, CC_1010, MetaCyc_CC1010_MONOMER, CC_3618, CC_0092, CC_2383, MetaCyc_CC0092_MONOMER, MetaCyc_CC2383_MONOMER, CC_0118, CC_3480, MetaCyc_CC0118_MONOMER, CC_0989, CC_2357, CC_2802, CC_2378, CC_2304, MetaCyc_CC2304_MONOMER, CC_0443, CC_0534, MetaCyc_CC0443_MONOMER, MetaCyc_CC0534_MONOMER, CC_0117, CC_2350, MetaCyc_CC2350_MONOMER, CC_2545, MetaCyc_CC2545_MONOMER, CC_2868, CC_0447, CC_2006, CC_0449, CC_0538, CC_1422, MetaCyc_CC3618_MONOMER

Subsystem: Amino sugar and nucleotide sugar metabolism